AGORA2 Bacteroides ovatus CL03T12C18: Histidine metabolism
Organism: Bacteroides ovatus CL03T12C18
17 reactions and 28 genes.

1. 4-imidazolone-5-propanoate:oxygen oxidoreductase (4IDZLOR)
   Hydrogen peroxide + Hydantoin-5-propionate ⇌ 4-Imidazolone-5-propanoate + H2O + O2  (cytosol)
   Genes: WP_004326674.1

2. Imidazolonepropionase (IZPN), EC 3.5.2.7
   4-Imidazolone-5-propanoate + H2O → N-Formimidoyl-L-glutamate + H+  (cytosol)
   Genes: (HMPREF1070_RS26460 or WP_004323755.1) or (HMPREF1070_RS07705 or WP_032848879.1 or WP_004306464.1 or HMPREF1070_RS10610)

3. formimidoylglutamase (FGLU), EC 3.5.3.8
   N-Formimidoyl-L-glutamate + H2O + H+ → Formamide + L-glutamate  (cytosol)
   Genes: HMPREF1070_RS20245 or HMPREF1070_RS13275

4. Histidinol-phosphate aminotransferase (EC 2.6.1.9) (HSTPTr)
   2-Oxoglutarate + L-Histidinol phosphate ⇌ L-glutamate + 3-(Imidazol-4-yl)-2-oxopropyl phosphate  (cytosol)
   Genes: 997886.3.2600_9.peg or 997886.3.877_9.peg

5. ATP phosphoribosyltransferase (ATPPRT), EC 2.4.2.17
   ATP + 5-Phospho-alpha-D-ribose 1-diphosphate → Diphosphate + 1-(5-Phosphoribosyl)-ATP  (cytosol)
   Genes: 997886.3.2598_1.peg

6. phosphoribosyl-ATP pyrophosphatase (PRATPP), EC 3.6.1.31
   H2O + 1-(5-Phosphoribosyl)-ATP → H+ + Diphosphate + 1-(5-Phosphoribosyl)-AMP  (cytosol)
   Genes: 997886.3.5379_5_4.peg

7. phosphoribosyl-AMP cyclohydrolase (PRAMPC), EC 3.5.4.19
   H2O + 1-(5-Phosphoribosyl)-AMP → 1-(5-Phosphoribosyl)-5-[(5-phosphoribosylamino)methylideneamino]imidazole-4-carboxamide  (cytosol)
   Genes: 997886.3.5379_5_4.peg

8. 1-(5-phosphoribosyl)-5-[(5-phosphoribosylamino)methylideneamino)imidazole-4-carboxamide isomerase (PRMICI), EC 5.3.1.16
   1-(5-Phosphoribosyl)-5-[(5-phosphoribosylamino)methylideneamino]imidazole-4-carboxamide ⇌ 5-[(5-phospho-1-deoxyribulos-1-ylamino)methylideneamino]-1-(5-phosphoribosyl)imidazole-4-carboxamide  (cytosol)
   Genes: 997886.3.5381_6.peg

9. Imidazole-glycerol-3-phosphate synthase (IG3PS), EC 2.4.2.-
   L-glutamine + 5-[(5-phospho-1-deoxyribulos-1-ylamino)methylideneamino]-1-(5-phosphoribosyl)imidazole-4-carboxamide → 5-Amino-1-(5-Phospho-D-ribosyl)imidazole-4-carboxamide + D-erythro-1-(Imidazol-4-yl)glycerol 3-phosphate + L-glutamate + H+  (cytosol)
   Genes: 997886.3.5382_7.peg

10. imidazoleglycerol-phosphate dehydratase (IGPDH), EC 4.2.1.19
   D-erythro-1-(Imidazol-4-yl)glycerol 3-phosphate → H2O + 3-(Imidazol-4-yl)-2-oxopropyl phosphate  (cytosol)
   Genes: 997886.3.2601_11_8.peg

11. histidinol-phosphatase (HISTP), EC 3.1.3.15
   H2O + L-Histidinol phosphate → L-Histidinol + phosphate  (cytosol)
   Genes: 997886.3.1835_11.peg or 997886.3.2601_11_8.peg or 997886.3.4318_11.peg

12. histidinol dehydrogenase (HISTD), EC 1.1.1.23
   H2O + L-Histidinol + 2 NAD+ → 3 H+ + L-histidine + 2 NADH  (cytosol)
   Genes: 997886.3.2599_15.peg

13. Histidase (HISD), EC 4.3.1.3
   L-histidine → Ammonium + Urocanate  (cytosol)
   Genes: hutH [WP_004296315.1] or HMPREF1070_RS19465 or WP_004324740.1 or HMPREF1070_RS26470

14. Urocanase (URCN), EC 4.2.1.49
   H2O + Urocanate → 4-Imidazolone-5-propanoate  (cytosol)
   Genes: WP_004323759.1 or HMPREF1070_RS26450

15. L-histidinol:NAD+ oxidoreductase (HISTDOX)
   L-Histidinol + NAD+ ⇌ H+ + L-Histidinal + NADH  (cytosol)
   Genes: (hisD [WP_004296907.1] or HMPREF1070_RS14385) or (hisD [WP_004296907.1] or HMPREF1070_RS14385)

16. L-histidinal:NAD+ oxidoreductase (HISTLOX)
   H2O + L-Histidinal + NAD+ → 2 H+ + L-histidine + NADH  (cytosol)
   Genes: (hisD [WP_004296907.1] or HMPREF1070_RS14385) or (hisD [WP_004296907.1] or HMPREF1070_RS14385)

17. iad[c] amidohydrolase (INHINDH), EC 3.5.1.4
   H2O + Indole-3-acetamide → indole-3-acetate + Ammonium  (cytosol)
   Genes: HMPREF1070_RS10990